One subsystem of Path2Models BMID000000141754, a genome-scale metabolic model of Aliivibrio salmonicida (strain LFI1238): 32 reactions and 10 genes.
The model assigns no subsystems; reactions are grouped by the KEGG pathway of their KEGG reaction, so a group may be only a fragment of its pathway. Arrows are two-way because the pipeline did not curate directions.

reaction | equation | compartment | EC | gene rule | PMID
Palmitoyl-CoA:oxygen 2-oxidoreductase | H(+) + palmitoyl-CoA + FAD ⇌ H(+) + FADH2 + (E)-hexadec-2-enoyl-CoA | intracellular | 1.3.3.6, 1.3.8.7, 1.3.8.8, 1.3.8.9, 1.3.99.-, 1.3.99.13, 1.3.99.3 | VSAL_I2395 | -
(S)-3-Hydroxyhexadecanoyl-CoA hydro-lyase | H2O + (E)-hexadec-2-enoyl-CoA ⇌ (S)-3-hydroxypalmitoyl-CoA | intracellular | 4.2.1.17, 4.2.1.74 | VSAL_I2974 | -
(S)-3-Hydroxyhexadecanoyl-CoA:NAD+ oxidoreductase | H(+) + NADH(2-) + 3-oxopalmitoyl-CoA(4-) ⇌ NAD(+) + (S)-3-hydroxypalmitoyl-CoA | intracellular | 1.1.1.211, 1.1.1.35 | VSAL_I2974 | -
(S)-3-Hydroxybutanoyl-CoA:NAD+ oxidoreductase | H(+) + NADH(2-) + acetoacetyl-CoA(4-) ⇌ (S)-3-hydroxybutanoyl-CoA(4-) + NAD(+) | intracellular | 1.1.1.157, 1.1.1.211, 1.1.1.35 | VSAL_I2974 | -
(S)-3-Hydroxybutanoyl-CoA hydro-lyase | H2O + crotonoyl-CoA(4-) ⇌ (S)-3-hydroxybutanoyl-CoA(4-) | intracellular | 4.2.1.-, 4.2.1.116, 4.2.1.17, 4.2.1.55 | VSAL_I2974 | -
(S)-3-Hydroxybutanoyl-CoA 3-epimerase | (R)-3-hydroxybutanoyl-CoA(4-) ⇌ (S)-3-hydroxybutanoyl-CoA(4-) | intracellular | 5.1.2.3 | VSAL_I2974 | -
(S)-hydroxyhexanoyl-CoA:NAD+ oxidoreductase | H(+) + NADH(2-) + 3-oxohexanoyl-CoA ⇌ (S)-3-hydroxyhexanoyl-CoA + NAD(+) | intracellular | 1.1.1.211, 1.1.1.35 | VSAL_I2974 | -
(S)-Hydroxyhexanoyl-CoA hydro-lyase | H2O + trans-hex-2-enoyl-CoA ⇌ (S)-3-hydroxyhexanoyl-CoA | intracellular | 4.2.1.-, 4.2.1.17, 4.2.1.74 | VSAL_I2974 | -
(S)-hydroxyoctanoyl-CoA:NAD+ oxidoreductase | H(+) + NADH(2-) + 3-oxooctanoyl-CoA ⇌ (S)-3-hydroxyoctanoyl-CoA + NAD(+) | intracellular | 1.1.1.211, 1.1.1.35 | VSAL_I2974 | -
(S)-Hydroxyoctanoyl-CoA hydro-lyase | H2O + trans-oct-2-enoyl-CoA ⇌ (S)-3-hydroxyoctanoyl-CoA | intracellular | 4.2.1.17, 4.2.1.74 | VSAL_I2974 | -
(S)-hydroxydecanoyl-CoA:NAD+ oxidoreductase | H(+) + NADH(2-) + 3-oxodecanoyl-CoA ⇌ (S)-3-hydroxydecanoyl-CoA + NAD(+) | intracellular | 1.1.1.211, 1.1.1.35 | VSAL_I2974 | -
(S)-Hydroxydecanoyl-CoA hydro-lyase | H2O + trans-dec-2-enoyl-CoA ⇌ (S)-3-hydroxydecanoyl-CoA | intracellular | 4.2.1.17, 4.2.1.74 | VSAL_I2974 | -
(S)-3-hydroxydodecanoyl-CoA:NAD+ oxidoreductase | H(+) + NADH(2-) + 3-oxolauroyl-CoA ⇌ (S)-3-hydroxylauroyl-CoA + NAD(+) | intracellular | 1.1.1.211, 1.1.1.35 | VSAL_I2974 | -
(S)-3-Hydroxydodecanoyl-CoA hydro-lyase | H2O + trans-dodec-2-enoyl-CoA(4-) ⇌ (S)-3-hydroxylauroyl-CoA | intracellular | 4.2.1.17, 4.2.1.74 | VSAL_I2974 | -
primary_alcohol:NAD+ oxidoreductase | H(+) + NADH(2-) + aldehyde ⇌ NAD(+) + a primary alcohol | intracellular | 1.1.1.1, 1.1.1.71 | VSAL_I0746 or VSAL_I1788 or VSAL_I1855 | -
(S)-3-Hydroxytetradecanoyl-CoA:NAD+ oxidoreductase | H(+) + NADH(2-) + 3-oxotetradecanoyl-CoA ⇌ (S)-3-hydroxytetradecanoyl-CoA + NAD(+) | intracellular | 1.1.1.211, 1.1.1.35 | VSAL_I2974 | -
(S)-3-Hydroxytetradecanoyl-CoA hydro-lyase | H2O + trans-tetradec-2-enoyl-CoA ⇌ (S)-3-hydroxytetradecanoyl-CoA | intracellular | 4.2.1.17, 4.2.1.74 | VSAL_I2974 | -
Aldehyde:NAD+ oxidoreductase | H2O + aldehyde + NAD(+) ⇌ 2 H(+) + NADH(2-) + fatty acid anion | intracellular | 1.2.1.3, 1.2.1.5 | VSAL_I0877 | -
Decanoyl-CoA:(acceptor) 2,3-oxidoreductase | H(+) + FADH2 + trans-dec-2-enoyl-CoA ⇌ H(+) + decanoyl-CoA + FAD | intracellular | 1.3.3.6, 1.3.8.7, 1.3.8.8, 1.3.99.-, 1.3.99.13, 1.3.99.3 | VSAL_I2395 | -
Decanoyl-CoA:acetyl-CoA C-acyltransferase | CoA + 3-oxolauroyl-CoA ⇌ acetyl-CoA(4-) + decanoyl-CoA | intracellular | 2.3.1.155, 2.3.1.16, 2.3.1.9 | VSAL_I2268 or VSAL_I2973 | -
butanoyl-CoA:acetyl-CoA C-butanoyltransferase | CoA + 3-oxohexanoyl-CoA ⇌ acetyl-CoA(4-) + butanoyl-CoA | intracellular | 2.3.1.155, 2.3.1.16, 2.3.1.9 | VSAL_I2268 or VSAL_I2973 | -
Hexanoyl-CoA:acetyl-CoA C-acyltransferase | CoA + 3-oxooctanoyl-CoA ⇌ acetyl-CoA(4-) + hexanoyl-CoA | intracellular | 2.3.1.155, 2.3.1.16, 2.3.1.9 | VSAL_I2268 or VSAL_I2973 | -
Octanoyl-CoA:acetyl-CoA C-acyltransferase | CoA + 3-oxodecanoyl-CoA ⇌ acetyl-CoA(4-) + octanoyl-CoA(4-) | intracellular | 2.3.1.155, 2.3.1.16, 2.3.1.9 | VSAL_I2268 or VSAL_I2973 | -
Lauroyl-CoA:acetyl-CoA C-acyltransferase | CoA + 3-oxotetradecanoyl-CoA ⇌ acetyl-CoA(4-) + lauroyl-CoA(4-) | intracellular | 2.3.1.155, 2.3.1.16, 2.3.1.9 | VSAL_I2268 or VSAL_I2973 | -
myristoyl-CoA:acetylCoA C-myristoyltransferase | CoA + 3-oxopalmitoyl-CoA(4-) ⇌ acetyl-CoA(4-) + myristoyl-CoA(4-) | intracellular | 2.3.1.155, 2.3.1.16, 2.3.1.9 | VSAL_I2268 or VSAL_I2973 | -
Tetradecanoyl-CoA:(acceptor) 2,3-oxidoreductase | H(+) + myristoyl-CoA(4-) + FAD ⇌ H(+) + FADH2 + trans-tetradec-2-enoyl-CoA | intracellular | 1.3.3.6, 1.3.8.7, 1.3.8.8, 1.3.8.9, 1.3.99.-, 1.3.99.13, 1.3.99.3 | VSAL_I2395 | -
Lauroyl-CoA:(acceptor) 2,3-oxidoreductase | H(+) + lauroyl-CoA(4-) + FAD ⇌ H(+) + FADH2 + trans-dodec-2-enoyl-CoA(4-) | intracellular | 1.3.3.6, 1.3.8.7, 1.3.8.8, 1.3.99.-, 1.3.99.13, 1.3.99.3 | VSAL_I2395 | -
Octanoyl-CoA:oxygen 2-oxidoreductase | H(+) + octanoyl-CoA(4-) + FAD ⇌ H(+) + FADH2 + trans-oct-2-enoyl-CoA | intracellular | 1.3.3.6, 1.3.8.7, 1.3.8.8, 1.3.99.-, 1.3.99.13, 1.3.99.3 | VSAL_I2395 | -
Hexanoyl-CoA:(acceptor) 2,3-oxidoreductase | H(+) + FADH2 + trans-hex-2-enoyl-CoA ⇌ H(+) + hexanoyl-CoA + FAD | intracellular | 1.3.3.6, 1.3.8.1, 1.3.8.7, 1.3.8.8, 1.3.99.-, 1.3.99.13, 1.3.99.2, 1.3.99.3 | VSAL_I2395 | -
Butanoyl-CoA:oxygen 2-oxidoreductase | H(+) + crotonoyl-CoA(4-) + FADH2 ⇌ H(+) + butanoyl-CoA + FAD | intracellular | 1.3.3.6, 1.3.8.1, 1.3.8.7, 1.3.99.-, 1.3.99.2, 1.3.99.3 | VSAL_I2395 | -
cis,cis-3,6-Dodecadienoyl-CoA delta3-cis-delta2-trans-isomerase | trans,cis-Lauro-2,6-dienoyl-CoA ⇌ cis,cis-3,6-Dodecadienoyl-CoA | intracellular | 5.3.3.8 | VSAL_I2974 | -
Palmitate:CoA ligase (AMP-forming) | diphosphate(3-) + AMP + palmitoyl-CoA ⇌ palmitate + CoA + ATP | intracellular | 6.2.1.12, 6.2.1.3 | VSAL_I2699 or VSAL_I2750 | -

Genes: VSAL_I2395, VSAL_I2974, VSAL_I2268, VSAL_I2973, VSAL_I0746, VSAL_I1788, VSAL_I1855, VSAL_I0877, VSAL_I2699, VSAL_I2750

Subsystem: Fatty acid degradation